PlantCoreMetabolism v1.3.0 (cropsinsilico/tissue-specific-FBA-models): formaldehyde assimilation III (dihydroxyacetone cycle)
Organism: an organism or community that the file does not name
3 reactions.

- Glyceraldehyde3-phosphate + 0.3 aPi + 0.7 Pi + NAD ⇌ 1.3 H+ + NADH + 1,3-Bisphospho-D-glycerate in the cytoplasm. GAPOXNPHOSPHN-RXN:Glyceraldehyde 3-phosphate dehydrogenase (phosphorylating) (EC 1.2.1.12), no gene assigned.
- NAD + Pi + Glyceraldehyde3-phosphate ⇌ 1,3-Bisphospho-D-glycerate + H+ + NADH in the plastid. GAPOXNPHOSPHN-RXN:Glyceraldehyde 3-phosphate dehydrogenase (phosphorylating) (EC 1.2.1.12), no gene assigned.
- Glyceraldehyde3-phosphate + D-SEDOHEPTULOSE-7-P ⇌ ERYTHROSE-4P + FRUCTOSE-6P in the plastid. TRANSALDOL-RXN:Transaldolase (EC 2.2.1.2), no gene assigned.